One subsystem of Path2Models BMID000000142836, a genome-scale metabolic model of Clostridium botulinum (strain H04402 065 / Type A5): 9 reactions and 5 genes.
The model assigns no subsystems; reactions are grouped by the KEGG pathway of their KEGG reaction, so a group may be only a fragment of its pathway. Arrows are two-way because the pipeline did not curate directions.

reaction | equation | compartment | EC | gene rule | PMID
ATP:pyridoxal 5'-phosphotransferase | H(+) + pyridoxamine 5'-phosphate(1-) + ADP ⇌ ATP + pyridoxaminium(1+) | intracellular | 2.7.1.35 | H04402_01457 | -
pyridoxamine-5'-phosphate phosphohydrolase | H2O + pyridoxamine 5'-phosphate(1-) ⇌ pyridoxaminium(1+) + phosphate | intracellular | 3.1.3.74 | H04402_01457 | -
ATP:pyridoxine 5'-phosphotransferase | H(+) + pyridoxine 5'-phosphate(2-) + ADP ⇌ ATP + pyridoxine | intracellular | 2.7.1.-, 2.7.1.35 | H04402_01457 | -
pyridoxine-5'-phosphate phosphohydrolase | H2O + pyridoxine 5'-phosphate(2-) ⇌ pyridoxine + phosphate | intracellular | 3.1.3.74 | H04402_01457 | -
NAD-dependent threonine 4-phosphate dehydrogenase | 2 H(+) + NADH(2-) + (2S)-2-amino-3-oxo-4-(phosphonatooxy)butanoate ⇌ 4-(phosphonooxy)-L-threonine + NAD(+) | intracellular | 1.1.1.262 | H04402_02220 | -
O-Phospho-4-hydroxy-L-threonine phospho-lyase (adding water) | H2O + 4-(phosphonooxy)-L-threonine ⇌ 4-hydroxy-L-threonine + phosphate | intracellular | 4.2.3.1 | H04402_01044 or H04402_01710 | -
Pyridoxal 5-phosphate synthase | H(+) + pyridoxal 5'-phosphate + 3 H2O + L-glutamate + phosphate ⇌ D-ribulose 5-phosphate(2-) + L-glutamine zwitterion + D-glyceraldehyde 3-phosphate | intracellular | 4.3.3.6 | H04402_02880 | -
ATP:pyridoxal 5'-phosphotransferase | H(+) + pyridoxal 5'-phosphate + ADP ⇌ ATP + pyridoxal | intracellular | 2.7.1.35 | H04402_01457 | -
pyridoxal-5'-phosphate phosphohydrolase | pyridoxal + phosphate ⇌ pyridoxal 5'-phosphate + H2O | intracellular | 3.1.3.74 | H04402_01457 | -

Genes: H04402_02880, H04402_01457, H04402_01044, H04402_01710, H04402_02220

Subsystem: Vitamin B6 metabolism